Pathway: Cysteine and methionine metabolism - Alteromonas sp. I4
KEGG pathway alto00270
Organism: Alteromonas sp. I4 (Prokaryotes > Bacteria > other Gammaproteobacteria > Alteromonas)
The steps and any description are KEGG's general ones. This genome's genes are matched to them by orthology.
Only part of this genome's gene assignments is listed here.
Class: Metabolism > Amino acid metabolism

[Cysteine biosynthesis, serine => cysteine (module M00021, complete in this genome)]
1) L-Serine <=> O-Acetyl-L-serine. L-Serine + Acetyl-CoA <=> O-Acetyl-L-serine + CoA (R00586, EC 2.3.1.30). Catalysed by serine O-acetyltransferase: cysE_1 (AltI4_11880), cysE_2 (AltI4_40660).
2) O-Acetyl-L-serine + Hydrogen sulfide => L-Cysteine. O-Acetyl-L-serine + Hydrogen sulfide <=> L-Cysteine + Acetate (R00897, EC 2.5.1.47). Catalysed by cysteine synthase: cysK_1 (AltI4_23230), cysK_2 (AltI4_35880).

[Methionine biosynthesis, aspartate => homoserine => methionine (module M00017, partly present)]
1) L-Aspartate => 4-Phospho-L-aspartate. ATP + L-Aspartate <=> ADP + 4-Phospho-L-aspartate (R00480, EC 2.7.2.4). Catalysed by bifunctional aspartokinase / homoserine dehydrogenase 1: thrA (AltI4_10330).
2) 4-Phospho-L-aspartate => L-Aspartate 4-semialdehyde. L-Aspartate 4-semialdehyde + Orthophosphate + NADP+ <=> 4-Phospho-L-aspartate + NADPH + H+ (R02291, EC 1.2.1.11). Catalysed by aspartate-semialdehyde dehydrogenase: asd (AltI4_16470), asd-1 (AltI4_41880).
3) L-Aspartate 4-semialdehyde <=> L-Homoserine. L-Homoserine + NAD+ <=> L-Aspartate 4-semialdehyde + NADH + H+ (R01773, EC 1.1.1.3). Catalysed by bifunctional aspartokinase / homoserine dehydrogenase 1: thrA. Alternatively: L-Homoserine + NADP+ <=> L-Aspartate 4-semialdehyde + NADPH + H+ (R01775, EC 1.1.1.3). Catalysed by bifunctional aspartokinase / homoserine dehydrogenase 1: thrA.
4) L-Homoserine <=> O-Succinyl-L-homoserine. Succinyl-CoA + L-Homoserine <=> CoA + O-Succinyl-L-homoserine (R01777, EC 2.3.1.46). Catalysed by homoserine O-succinyltransferase/O-acetyltransferase: metA (AltI4_29730).
5) O-Succinyl-L-homoserine => L-Cystathionine. Reaction R03260.
6) From the product of step 3: L-Homoserine => O-Phospho-L-homoserine. ATP + L-Homoserine <=> ADP + O-Phospho-L-homoserine (R01771, EC 2.7.1.39). Catalysed by homoserine kinase: thrB (AltI4_10340).
7) O-Phospho-L-homoserine => L-Cystathionine. Reaction R13363.
8) L-Cystathionine => L-Homocysteine. L-Cystathionine + H2O <=> L-Homocysteine + Ammonia + Pyruvate (R01286, EC 4.4.1.13). Catalysed by cysteine-S-conjugate beta-lyase: AltI4_09310.
9) L-Homocysteine => L-Methionine. Reaction R00946 or R04405.

[Further reactions]
- L-Methionine => S-Adenosyl-L-methionine. Orthophosphate + Diphosphate + S-Adenosyl-L-methionine <=> ATP + L-Methionine + H2O (R00177, EC 2.5.1.6). Catalysed by S-adenosylmethionine synthetase: metK (AltI4_33920).
- 5'-Methylthioadenosine => 5-Methylthio-D-ribose. 5'-Methylthioadenosine + H2O <=> Adenine + 5-Methylthio-D-ribose (R01401, EC 3.2.2.9). Catalysed by adenosylhomocysteine nucleosidase: AltI4_15170.
- 5'-Methylthioadenosine => S-Methyl-5-thio-D-ribose 1-phosphate. 5'-Methylthioadenosine + Orthophosphate <=> Adenine + S-Methyl-5-thio-D-ribose 1-phosphate (R01402, EC 2.4.2.28). Catalysed by purine-nucleoside/S-methyl-5'-thioadenosine phosphorylase / adenosine deaminase: yfiH (AltI4_13230).
- S-Adenosyl-L-homocysteine => S-Ribosyl-L-homocysteine. S-Adenosyl-L-homocysteine + H2O <=> S-Ribosyl-L-homocysteine + Adenine (R00194, EC 3.2.2.9). Catalysed by adenosylhomocysteine nucleosidase: AltI4_15170.
- L-Homoserine => O-Acetyl-L-homoserine. Acetyl-CoA + L-Homoserine <=> CoA + O-Acetyl-L-homoserine (R01776, EC 2.3.1.31). Catalysed by homoserine O-succinyltransferase/O-acetyltransferase: metA.
- 2-Oxobutanoate <=> (S)-2-Aminobutanoate. (S)-2-Aminobutanoate + 2-Oxoglutarate <=> 2-Oxobutanoate + L-Glutamate (R10991, EC 2.6.1.42). Catalysed by branched-chain amino acid aminotransferase: ilvE2 (AltI4_24240), ilvE (AltI4_43720).
- (S)-2-Aminobutanoate => gamma-L-Glutamyl-L-2-aminobutyrate. ATP + L-Glutamate + (S)-2-Aminobutanoate <=> ADP + Orthophosphate + gamma-L-Glutamyl-L-2-aminobutyrate (R10993, EC 6.3.2.2). Catalysed by glutamate---cysteine ligase: gshA (AltI4_29100).
- L-Cysteine <=> Pyruvate. L-Cysteine + H2O <=> Hydrogen sulfide + Pyruvate + Ammonia (R00782, EC 4.4.1.13). Catalysed by cysteine-S-conjugate beta-lyase: AltI4_09310.
- 3-Sulfino-L-alanine => 3-Sulfinylpyruvate. 3-Sulfino-L-alanine + 2-Oxoglutarate <=> 3-Sulfinylpyruvate + L-Glutamate (R02619, EC 2.6.1.1). Catalysed by aspartate aminotransferase: aspC (AltI4_23440).
- L-Cysteine <=> Mercaptopyruvate. L-Cysteine + 2-Oxoglutarate <=> Mercaptopyruvate + Glutamate (R00896, EC 2.6.1.1). Catalysed by aspartate aminotransferase: aspC.
- L-Cysteate <=> 3-Sulfopyruvate. L-Cysteate + 2-Oxoglutarate <=> 3-Sulfopyruvate + L-Glutamate (R02433, EC 2.6.1.1). Catalysed by aspartate aminotransferase: aspC.
- L-Cystine => Thiocysteine. L-Cystine + H2O <=> Pyruvate + Ammonia + Thiocysteine (R02408, EC 4.4.1.13). Catalysed by cysteine-S-conjugate beta-lyase: AltI4_09310.
- L-Serine => Dehydroalanine. L-Serine <=> Dehydroalanine + H2O (R00590, EC 4.3.1.17). Catalysed by L-serine dehydratase: sdaA (AltI4_21390).
- O-Phospho-L-serine <=> 3-Phosphonooxypyruvate. O-Phospho-L-serine + 2-Oxoglutarate <=> 3-Phosphonooxypyruvate + L-Glutamate (R04173, EC 2.6.1.52). Catalysed by phosphoserine aminotransferase: serC (AltI4_22770).
- O-Phospho-L-serine => L-Cysteine. O-Phospho-L-serine + Hydrogen sulfide <=> L-Cysteine + Orthophosphate (R07274, EC 2.5.1.47). Catalysed by cysteine synthase: cysK_1, cysK_2.
- (2R)-3-Sulfolactate <=> 3-Sulfopyruvate. (2R)-3-Sulfolactate + NAD+ <=> 3-Sulfopyruvate + NADH + H+ (R07136, EC 1.1.1.37). Catalysed by malate dehydrogenase: mdh (AltI4_05160).

[Modules complete in this genome]
- Cysteine biosynthesis, serine => cysteine (M00021)
